One subsystem of Lachnobacterium_bovis_NK4B19_[LacbovNK4B19_FD]-draft (thh32/MiMiC2), a genome-scale metabolic model of Lachnobacterium bovis NK4B19: 6 reactions and 2 genes.

reaction | equation | compartment | EC | gene rule | PMID
3-Hydroxypropionyl-CoA hydro-lyase | 3-Hydroxypropanoyl-CoA ⇌ H2O + Acrylyl-CoA | cytosol | 4.2.1.17 | scaffold00006_20334_19495 and scaffold00029_26663_27433 | -
acyl-CoA oxidase (octadecanoyl-CoA), peroxisomal | H+ + O2 + strcoa → H2O2 + (2E)-Octadecenoyl-CoA | cytosol | 1.3.3.6 | - | -
acyl-CoA oxidase (hexadecanoyl-CoA), peroxisomal | O2 + Palmitoyl-CoA → H2O2 + (2E)-Hexadecenoyl-CoA | cytosol | 1.3.3.6 | - | -
acyl-CoA oxidase | O2 + Myristoyl-CoA → H2O2 + (2E)-Tetradecenoyl-CoA | cytosol | 1.3.3.6 | - | -
acyl-CoA oxidase (dodecanoyl-CoA), peroxisomal | O2 + Lauroyl-CoA → H2O2 + (2E)-Dodecenoyl-CoA | cytosol | 1.3.3.6 | - | -
acyl-CoA oxidase (decanoyl-CoA), peroxisomal | O2 + Decanoyl-CoA → H2O2 + (2E)-Decenoyl-CoA | cytosol | 1.3.3.6 | - | -

Subsystem: propanoyl-CoA degradation II